One subsystem of blankName (saracardoso/Metabolic_Models), a genome-scale metabolic model of Homo sapiens: 13 reactions and 19 genes.

1. MAR04078, EC 1.5.3.17
   H2O + O2 + spermine => 3-amino-propanal + H2O2 + spermidine  (cytosol)
   Genes: SMOX Closed in the default model.

2. MAR04079, EC 1.2.1.3
   3-amino-propanal + H2O + NADP+ => beta-alanine + 2 H+ + NADPH  (cytosol)
   Genes: ALDH3A2 or ALDH2 or ALDH1B1 or ALDH9A1 or ALDH7A1 Closed in the default model.

3. MAR04425, EC 6.3.2.11
   ATP + beta-alanine + histidine => AMP + carnosine + H+ + PPi  (cytosol)
   Genes: CARNS1
   Evidence: PMID 448355, 487087

4. MAR04427, EC 3.4.13.3, 3.4.13.20
   carnosine + H2O => beta-alanine + histidine  (cytosol)
   Genes: CNDP2 or CNDP1
   Evidence: PMID 2334521, 4026801 Closed in the default model.

5. MAR07993, EC 1.2.1.3
   3-amino-propanal + H2O + NAD+ => beta-alanine + 2 H+ + NADH  (cytosol)
   Genes: ALDH3A2 or ALDH2 or ALDH1B1 or ALDH9A1 or ALDH7A1 Closed in the default model.

6. MAR07991
   H2O + O2 + spermidine => 1,3-diaminopropane + 4-aminobutanal + H2O2  (cytosol)

7. MAR07992, EC 1.4.3.6, 1.4.3.21, 1.4.3.22
   1,3-diaminopropane + H2O + O2 => 3-amino-propanal + H+ + H2O2 + NH3  (cytosol)
   Genes: AOC1 or AOC3 or AOC2 Closed in the default model.

8. 1, 3-Diaminopropane:Oxygen Oxidoreductase (Deaminating), EC 1.4.3.6
   1,3-diaminopropane + H2O + O2 => 3-amino-propanal + H2O2 + NH4+  (cytosol)
   Genes: AOC1 or AOC3 or AOC2
   Evidence: PMID 15035803, 8920635, 9653080 Closed in the default model.

9. MAR04689
   4-aminobutanal + H2O + NAD+ => 4-aminobutyrate + 2 H+ + NADH  (cytosol)
   Genes: ALDH9A1

10. MAR04174, EC 4.1.1.11, 4.1.1.15
   aspartate + H+ => beta-alanine + CO2  (cytosol)
   Genes: GAD1 or GAD2
   Evidence: PMID 10411630, 12887686, 1516767, 2878977, 6387051, 6707648 Closed in the default model.

11. MAR04330, EC 2.6.1.55, 2.6.1.19
   3-oxopropanoate + glutamate <=> AKG + beta-alanine  (mitochondria)
   Genes: ABAT
   Evidence: PMID 10447691, 23842, 3113494, 3132542, 4154214, 4719123, 7851425

12. MAR04347, EC 3.5.1.6
   3-ureidopropionate + H+ + H2O => beta-alanine + CO2 + NH3  (cytosol)
   Genes: UPB1
   Evidence: PMID 10542323, 15638804, 3678231 Closed in the default model.

13. MAR04735, EC 4.2.1.17
   acrylyl-CoA + H2O <=> 3-hydroxypropionyl-CoA  (mitochondria)
   Genes: HADHA and EHHADH and ECHS1
   Evidence: PMID 10671535

Subsystem: Beta-alanine metabolism